Aminosugar metabolism in an organism or community that the file does not name
Subsystem of Peptostreptococcaceae_MAG_01_testmultiplegenomes (TheMEMOLab/SalmonMicrobialGenomeAtlas_SMGA), a genome-scale metabolic model of an organism or community that the file does not name. It holds 6 reactions and 6 genes.

1. CMP Sialic Acid Synthase (CMPSAS)
   N-acetylneuraminate + CTP → CMP-N-acetyl-beta-neuraminate(2-) + Diphosphate  (cytosol)
   Genes: Peptostreptococcaceae_MAG_01__testmultiplegenomes.RAST.CDS.2099

2. Glutamine-Fructose-6-Phosphate Transaminase (GF6PTA), EC 2.6.1.16
   D-Fructose 6-phosphate + L-glutamine → D-Glucosamine 6-phosphate + L-glutamate  (cytosol)
   Genes: Peptostreptococcaceae_MAG_01__testmultiplegenomes.RAST.CDS.1663

3. UDP-N-Acetylglucosamine Diphosphorylase (UAGDP), EC 2.7.7.23
   N-Acetyl-D-glucosamine 1-phosphate + proton + UTP → Diphosphate + UDP-N-acetyl-alpha-D-glucosamine(2-)  (cytosol)
   Genes: Peptostreptococcaceae_MAG_01__testmultiplegenomes.RAST.CDS.1160 and Peptostreptococcaceae_MAG_01__testmultiplegenomes.RAST.CDS.1160

4. UDP-N-acetylglucosamine acyltransferase (UAGAAT), EC 2.3.1.129
   (R)-3-Hydroxytetradecanoyl-[acyl-carrier protein] + UDP-N-acetyl-alpha-D-glucosamine(2-) ⇌ acyl carrier protein + UDP-3-O-(3-hydroxytetradecanoyl)-N-acetylglucosamine  (cytosol)

5. UDP-N-acetylglucosamine 1-carboxyvinyltransferase (EC 2.5.1.7) (UAGCVT_r)
   Phosphoenolpyruvate + UDP-N-acetyl-alpha-D-glucosamine(2-) ⇌ hydrogenphosphate + UDP-N-acetyl-3-O-(1-carboxyvinyl)-D-glucosamine  (cytosol)
   Genes: Peptostreptococcaceae_MAG_01__testmultiplegenomes.RAST.CDS.2084

6. UDPgalactopyranose mutase (UDPGALM), EC 5.4.99.9
   UDP-D-galactose(2-) → UDP-D-galacto-1,4-furanose  (cytosol)
   Genes: Peptostreptococcaceae_MAG_01__testmultiplegenomes.RAST.CDS.2176 or Peptostreptococcaceae_MAG_01__testmultiplegenomes.RAST.CDS.1732